Tryptophan metabolism in Lactobacillus crispatus
Subsystem of Lactobacillus crispatus MV-1A-US (Tjmoutinho/Lactobacillus), a genome-scale metabolic model of Lactobacillus crispatus. It holds 5 reactions and 2 genes.
The model file names no subsystems; reactions are grouped by the subsystem or pathway that their identifiers have in BiGG, VMH, KEGG or MetaCyc, so a group may be only a fragment of its pathway.

1. 5-Hydroxykynurenamine decarboxy-lyase (rxn03360_c), EC 4.1.1.28
   CO2 + 5-Hydroxykynurenamine <-> H+ + 5-Hydroxykynurenine  (cytosol)
   Genes: 575596_._3_._peg_._826

2. L-Tryptophan decarboxy-lyase (rxn00484_c), EC 4.1.1.105, 4.1.1.28
   L-Tryptophan + H+ -> CO2 + Tryptamine  (cytosol)
   Genes: 575596_._3_._peg_._826

3. rxn03366 (rxn03366_c), EC 1.2.1.-
   H2O + NADP + 5-(2'-Formylethyl)-4,6-dihydroxypicolinate <-> NADPH + 2 H+ + 5-(2'-Carboxyethyl)-4,6-dihydroxypicolinate  (cytosol)
   Genes: 575596_._3_._peg_._327

4. rxn03365 (rxn03365_c), EC 1.2.1.-
   H2O + NAD + 5-(2'-Formylethyl)-4,6-dihydroxypicolinate <-> NADH + 2 H+ + 5-(2'-Carboxyethyl)-4,6-dihydroxypicolinate  (cytosol)
   Genes: 575596_._3_._peg_._327

5. 5-Hydroxy-L-tryptophan decarboxy-lyase (rxn01948_c), EC 4.1.1.28
   H+ + 5-Hydroxy-L-tryptophan <-> CO2 + Serotonin  (cytosol)
   Genes: 575596_._3_._peg_._826